blankName (saracardoso/Metabolic_Models), a genome-scale metabolic model of Homo sapiens: subsystems with one or two reactions

Fatty acid desaturation (odd-chain)
1. MAR02288, EC 1.14.19.1
   H+ + heptadecanoyl-CoA + NADPH + O2 => (10Z)-heptadecenoyl-CoA + 2 H2O + NADP+  (cytosol)
   Genes: SCD or SCD5 Closed in the default model.
2. MAR02289, EC 1.14.19.1
   H+ + heptadecanoyl-CoA + NADPH + O2 => 9-heptadecenoyl-CoA + 2 H2O + NADP+  (cytosol)
   Genes: SCD or SCD5 Closed in the default model.

Lipoic acid metabolism
1. MAR06397, EC 1.8.1.4
   H+ + lipoic acid + NADH <=> dihydrolipoate + NAD+  (cytosol)
   Genes: DLD

Beta oxidation of odd-chain fatty acids (peroxisomal)
1. MAR03056
   10 CoA + 10 H2O + 10 NAD+ + 10 O2 + tricosanoyl-CoA => 10 acetyl-CoA + 10 H+ + 10 H2O2 + 10 NADH + propanoyl-CoA  (peroxisome)
   Evidence: PMID 16756494

Urea cycle
1. Carbon-Dioxide:Ammonia Ligase (ADP-Forming, Carbamate-Phosphorylating), EC 6.3.4.16
   2 ATP + CO2 + H2O + NH4+ => 2 ADP + carbamoyl-phosphate + 3 H+ + Pi  (mitochondria)
   Genes: CPS1
   Evidence: PMID 15897806, 175068, 2893372, 3886433, 4347313, 7248316 Closed in the default model.
2. RE0691C
   4-aminobutanal <=> 1-pyrroline + H2O  (cytosol)
   Evidence: PMID 10047787, 7040832

Vitamin C metabolism
1. RE2898C, EC 1.1.1.188
   monodehydroascorbate => dehydroascorbic acid + H+  (cytosol)
   Evidence: PMID 11160563

Vitamin B2 metabolism
1. FAD Diphosphatase
   FAD + H2O => AMP + 2 H+ + FMN  (extracellular)
   Genes: ENPP1

CoA catabolism
1. Lysosomal Acid Phosphorylase (CoA)
   H2O + CoA => Pi + dephospho-CoA  (extracellular) Closed in the default model.

Hippurate metabolism
1. Benzoyl Coenzyme A Formation
   ATP + CoA + benzoate => AMP + PPi + Benzoyl Coenzyme A  (mitochondria)
   Evidence: PMID 20849615, 23342949 Closed in the default model.
2. Hippurate (Benzoylglycinate) Formation
   glycine + Benzoyl Coenzyme A => CoA + H+ + hippurate  (mitochondria)
   Evidence: PMID 20849615, 23342949 Closed in the default model.